Glycolysis/gluconeogenesis in Homo sapiens
Subsystem of reconC (gabrielatof/MCF7-Fn-MetabolicModel), a genome-scale metabolic model of Homo sapiens. It holds 15 reactions and 40 genes.

1. aldehyde dehydrogenase (acetaldehyde, NAD) (ALDD2x), EC 1.2.1.3
   water + NAD(1-) + acetaldehyde → 2 proton + NADH(2-) + acetate  (cytoplasm)
   Genes: ALDH1A2 [HGNC:15472] or ALDH1A1 [HGNC:402] or ALDH3A2 [HGNC:403] or ALDH3A1 [HGNC:405] or ALDH1B1 [HGNC:407] or ALDH1A3 [HGNC:409] or ALDH3B1 [HGNC:410] or ALDH3B2 [HGNC:411] or ALDH9A1 [HGNC:412] or ALDH7A1 [HGNC:877]
   Evidence: PMID 12616643
   Note: Only acetaldehyde considered for now. See also 1.2.1.4. Wide specificity, including oxidation of D-glucuronolactone to D-glucarate. Formerly EC 1.1.1.70; r0176

2. glyceraldehyde-3-phosphate dehydrogenase (GAPD), EC 1.2.1.12
   hydrogenphosphate + NAD(1-) + glyceraldehyde 3-phosphate(2-) ⇌ proton + NADH(2-) + 3-phosphonato-D-glyceroyl phosphate(4-)  (cytoplasm)
   Genes: GAPDHS [HGNC:24864] or GAPDH [HGNC:4141]
   Evidence: PMID 10714828
   Note: SMP. Same reaction as GAPDH, but localied to spermatids. NOTE: I think "glyceroyl" in this and many other reactions should be "glycerol". There are "glyceroyl" compounds, but I don't think that is what is intended here.

3. phosphoglycerate kinase (PGK), EC 2.7.2.3
   ATP(4-) + 3-phosphonato-D-glycerate(3-) ⇌ ADP(3-) + 3-phosphonato-D-glyceroyl phosphate(4-)  (cytoplasm)
   Genes: PGK1 [HGNC:8896] or PGK2 [HGNC:8898]
   KEGG R01512

4. L-lactate dehydrogenase (LDH_L), EC 1.1.1.27
   NAD(1-) + (S)-lactate ⇌ proton + pyruvate + NADH(2-)  (cytoplasm)
   Genes: LDHAL6B [HGNC:21481] or LDHAL6A [HGNC:28335] or UEVLD [HGNC:30866] or (LDHA [HGNC:6535] and LDHB [HGNC:6541]) or LDHA [HGNC:6535] or LDHB [HGNC:6541] or LDHC [HGNC:6544]
   Evidence: PMID 11377399, 15240094, 2440048
   Note: Also see LDL_D

5. aldehyde dehydrogenase (acetylaldehyde, NAD), mitochondrial (ALDD2xm), EC 1.2.1.3
   water + NAD(1-) + acetaldehyde → 2 proton + NADH(2-) + acetate  (mitochondrion)
   Genes: ALDH2 [HGNC:404] or ALDH1B1 [HGNC:407]
   Evidence: PMID 18983992, 18983993, 19382904, 19382905

6. aldehyde dehydrogenase (acetaldehyde, NADP) (ALDD2y), EC 1.2.1.4
   water + NADP(3-) + acetaldehyde → 2 proton + NADPH(4-) + acetate  (cytoplasm)
   Genes: ALDH1A2 [HGNC:15472] or ALDH3A2 [HGNC:403] or ALDH3A1 [HGNC:405] or ALDH1B1 [HGNC:407] or ALDH3B1 [HGNC:410] or ALDH3B2 [HGNC:411] or ALDH9A1 [HGNC:412]
   Evidence: PMID 12616643
   Note: See also ALDH1 (1.2.1.3); r0177

7. enolase (ENO), EC 4.2.1.11
   2-phosphonato-D-glycerate(3-) ⇌ water + phosphoenolpyruvate  (cytoplasm)
   Genes: ENO1 [HGNC:3350] or ENO3 [HGNC:3354] or ENO3 [HGNC:3354] or ENO2 [HGNC:3353]
   Evidence: PMID 5939, 6626557

8. CTP:pyruvate O2-phosphotransferase EC:2.7.1.40 (r0153)
   proton + phosphoenolpyruvate + CDP(3-) → pyruvate + CTP(4-)  (cytoplasm)
   Genes: PKLR [HGNC:9020]
   Evidence: PMID 1009117, 7154942

9. UTP:pyruvate O2-phosphotransferase EC:2.7.1.40 (r0165)
   proton + UDP(3-) + phosphoenolpyruvate → pyruvate + UTP(4-)  (cytoplasm)
   Genes: PKLR [HGNC:9020]
   Evidence: PMID 1009117, 7154942

10. dATP:pyruvate O2-phosphotransferase Purine metabolism EC:2.7.1.40 (r0413)
   proton + phosphoenolpyruvate + dGDP(2-) → pyruvate + dGTP  (cytoplasm)
   Genes: PKLR [HGNC:9020]
   Evidence: PMID 1009117, 7154942

11. fructose-bisphosphate aldolase (FBA), EC 4.1.2.13
   keto-D-fructose 1,6-bisphosphate ⇌ glycerone phosphate(2-) + glyceraldehyde 3-phosphate(2-)  (cytoplasm)
   Genes: ALDOA [HGNC:414] or ALDOB [HGNC:417] or ALDOC [HGNC:418]
   Evidence: PMID 12626877, 6765112
   Note: 6765112 - fluorescence of presence in human brain

12. triose-phosphate isomerase (TPI), EC 5.3.1.1
   glycerone phosphate(2-) ⇌ glyceraldehyde 3-phosphate(2-)  (cytoplasm)
   Genes: TPI1 [HGNC:12009]
   Evidence: PMID 18456264, 18840520, 2579079, 999837
   Note: SMP. 18840520 - expression data; 18456264 - protein purification; 2579079 - genetic, homology; 999837 - biochemical

13. pyruvate dehydrogenase (PDHm), EC 2.3.1.12
   coenzyme A(4-) + NAD(1-) + pyruvate → carbon dioxide + NADH(2-) + acetyl-CoA(4-)  (mitochondrion)
   Genes: (PDHX [HGNC:21350] and DLAT [HGNC:2896] and DLD [HGNC:2898] and PDHA1 [HGNC:8806] and PDHB [HGNC:8808]) or (PDHX [HGNC:21350] and DLAT [HGNC:2896] and DLD [HGNC:2898] and PDHA2 [HGNC:8807] and PDHB [HGNC:8808])
   Evidence: PMID 12372595, 16436377
   Note: 12372595 - expression; 16436377 - biochemical, tissue-specific

14. phosphoglycerate mutase (PGM), EC 5.4.2.1
   2-phosphonato-D-glycerate(3-) ⇌ 3-phosphonato-D-glycerate(3-)  (cytoplasm)
   Genes: BPGM [HGNC:1093] or PGAM1 [HGNC:8888] or PGAM2 [HGNC:8889]
   Evidence: PMID 254224, 28245076, 28245077
   KEGG R01518

15. phosphoglucomutase (PGMT), EC 5.4.2.2
   alpha-D-glucose 1-phosphate(2-) ⇌ D-glucopyranose 6-phosphate(2-)  (cytoplasm)
   Genes: PGM1 [HGNC:8905] or PGM2 [HGNC:8906]
   Evidence: PMID 4829444